Tetrahydrobiopterin metabolism in Bacillus flexus 27Col1.1E
Subsystem of AGORA 1.03 Bacillus flexus 27Col1.1E, a genome-scale metabolic model of Bacillus flexus 27Col1.1E. It holds 3 reactions and 10 genes.

1. 6, 7-Dihydropteridine Reductase (DHPR), EC 1.5.1.34
   6,7-dihydrobiopterin + H+ + NADH → NAD+ + 5,6,7,8-tetrahydrobiopterin  (cytosol)
   Genes: g.209156.CDS.2923 or g.209156.CDS.5382 or g.209156.CDS.153 or g.209156.CDS.4169 or g.209156.CDS.4435

2. GTP Cyclohydrolase I (GTPCI), EC 3.5.4.16
   GTP + H2O → 7,8-dihydroneopterin 3-triphosphate(4-) + Formate + H+  (cytosol)
   Genes: (g.209156.CDS.1463 or g.209156.CDS.793) or g.209156.CDS.5199 or (g.209156.CDS.4546 or g.209156.CDS.4530)

3. NADPH:6, 7-Dihydropteridine Oxidoreductase Ec:1.5.1.34 (r0398)
   6,7-dihydrobiopterin + H+ + NADPH → NADP+ + 5,6,7,8-tetrahydrobiopterin  (cytosol)
   Genes: g.209156.CDS.4435 or g.209156.CDS.153 or g.209156.CDS.4169 or g.209156.CDS.5382 or g.209156.CDS.2923

Genes: g.209156.CDS.2923, g.209156.CDS.5382, g.209156.CDS.153, g.209156.CDS.4169, g.209156.CDS.4435, g.209156.CDS.1463, g.209156.CDS.793, g.209156.CDS.5199, g.209156.CDS.4546, g.209156.CDS.4530